Nucleotides and nucleic acids in an organism or community that the file does not name
Subsystem of SRR9206140.asm1 (Gibbons-Lab/2021_microbiome_course_data), a genome-scale metabolic model of an organism or community that the file does not name. It holds 4 reactions and 3 genes.
The model file names no subsystems; reactions are grouped by the subsystem or pathway that their identifiers have in BiGG, VMH, KEGG or MetaCyc, so a group may be only a fragment of its pathway.

- Guanosine 3 phosphate + H2O ⇌ Guanosine + Phosphate in the cytosol. 3  nucleotidase  guanosine 3  phosphate (EC 3.1.3.6), encoded by k141_137_32.
- ATP + Deoxycytidine → ADP + DCMP + H+ in the cytosol. Deoxycytidine kinase (EC 2.7.1.145, 2.7.1.213, 2.7.1.74), encoded by k141_30_10.
- ATP + N2-Formyl-N1-(5-phospho-D-ribosyl)glycinamide + L-Glutamine + H2O → ADP + 2-(Formamido)-N1-(5-phospho-D-ribosyl)acetamidine + L-Glutamate + 2 H+ + Phosphate in the cytosol. Phosphoribosylformylglycinamidine synthase (EC 6.3.5.3), encoded by k141_54_82.
- 2 H2O + O2 + Urate → Allantoin + CO2 + Hydrogen peroxide in the cytosol. Uricase (EC 1.7.3.3), no gene assigned.